Cell Envelope Biosynthesis, LPS Biosynthesis in Pseudomonas putida KT2440
Subsystem of iFLAV (SBGlab/iFLAV), a genome-scale metabolic model of Pseudomonas putida KT2440. It holds 14 reactions and 7 genes.
The model file names no subsystems; reactions are grouped by the subsystem or pathway that their identifiers have in BiGG, VMH, KEGG or MetaCyc, so a group may be only a fragment of its pathway.

1. galactosyltransferase LPS core synthesis galactosyl 1 3Hep1 heptosyl 1 3 heptosyl 1 5 kdo2 lipidA
   heptosyl heptosyl kdo2 lipidA from pseudomonas + UDPgalactose -> galactosyl heptosyl heptosyl kdo2 lipidA + H + UDP  (cytosol)
   Genes: PP_0343

2. glucosyltransferase LPS core synthesis glycosyl 1 4 galactosyl 1 3Hep1 heptosyl 1 3 heptosyl 1 5 kdo2 lipidA
   galactosyl heptosyl heptosyl kdo2 lipidA + UDPglucose -> glucosyl 1 4 galactosyl 1 3 heptosyl 1 3 heptosyl 1 5 kdo2 lipidA + H + UDP  (cytosol)
   Genes: PP_4943

3. LPS heptose kinase I P putida LPS core synthesis
   ATP + heptosyl heptosyl kdo2 lipidA from pseudomonas -> ADP + H + heptosyl 1 3 phospho 4 heptosyl 1 5 kdo2 lipidA  (cytosol)
   Genes: PP_0344

4. LPS heptose kinase II Pputida LPS core synthesis
   ATP + heptosyl 1 3 phospho 4 heptosyl 1 5 kdo2 lipidA -> ADP + H + heptosyl 1 3 biphospho 2 4 heptosyl 1 5 kdo2 lipidA  (cytosol)
   Genes: PP_0346 or PP_0345

5. phosphoethanolamine transferase c C161
   heptosyl 1 3 biphospho 2 4 heptosyl 1 5 kdo2 lipidA + phosphatidylethanolamine dihexadec 9enoyl n C161 -> 1 2 Diacyl sn glycerol dihexadec 9 enoyl n C161 + heptosyl 1 3 ethanolaminephosphate 2 phospho 4 heptosyl 1 5 kdo2 lipidA  (cytosol)

6. LPS heptose kinase III Pputida LPS core synthesis
   ATP + heptosyl 1 3 ethanolaminephosphate 2 phospho 4 heptosyl 1 5 kdo2 lipidA -> ADP + H + phospho 6 heptosyl 1 3 ethanolaminephosphate 2 phospho 4 heptosyl 1 5 kdo2 lipidA  (cytosol)
   Genes: PP_0345 or PP_0346

7. LPS heptose carbamoyltransferase LPS core P putida synthesis
   Carbamoyl_phosphate + phospho 6 heptosyl 1 3 ethanolaminephosphate 2 phospho 4 heptosyl 1 5 kdo2 lipidA -> H + carbamyl 7 phospho 6 heptosyl 1 3 ethanolaminephosphate 2 phospho 4 heptosyl 1 5 kdo2 lipidA + Phosphate  (cytosol)
   Genes: PP_4944

8. galactosyltransferase LPS core synthesis galactosyl 1 3Hep1 heptosyl 1 3 heptosyl 1 5 kdo2 lipidA
   carbamyl 7 phospho 6 heptosyl 1 3 ethanolaminephosphate 2 phospho 4 heptosyl 1 5 kdo2 lipidA + UDPgalactose -> galactosyl 1 3 LPS inner core kt + H + UDP  (cytosol)
   Genes: PP_0343

9. glucosyltransferase LPS core synthesis glycosyl 1 4 galactosyl 1 3Hep1 heptosyl 1 3 heptosyl 1 5 kdo2 lipidA
   galactosyl 1 3 LPS inner core kt + UDPglucose -> glucosyl 1 4 galactosyl 1 3 LPS iner core kt + H + UDP  (cytosol)
   Genes: PP_4943

10. LPS alanyltransferase LPS core Pputida synthesis
   L Alanyl tRNA Ala + glucosyl 1 4 galactosyl 1 3 LPS iner core kt -> glucosyl 1 4 alanyl 2 galactosyl 1 3Hep1 heptosyl 1 3 heptosyl 1 5 kdo2 lipidA + tRNA Ala  (cytosol)

11. glycosyltransferase III LPS core synthesis glucosyl 1 3 glucosyl 1 4 alanyl 2 galactosyl 1 3Hep1 heptosyl 1 3 heptosyl 1 5 kdo2 lipidA
   glucosyl 1 4 alanyl 2 galactosyl 1 3Hep1 heptosyl 1 3 heptosyl 1 5 kdo2 lipidA + UDPglucose -> glucosyl 1 3 glucosyl 1 4 alanyl 2 galactosyl 1 3Hep1 heptosyl 1 3 heptosyl 1 5 kdo2 lipidA + H + UDP  (cytosol)

12. glycosyltransferase IV LPS core synthesis glucosyl 1 6 glucosyl 1 3 glucosyl 1 4 alanyl 2 galactosyl 1 3Hep1 heptosyl 1 3 heptosyl 1 5 kdo2 lipidA
   glucosyl 1 3 glucosyl 1 4 alanyl 2 galactosyl 1 3Hep1 heptosyl 1 3 heptosyl 1 5 kdo2 lipidA + UDPglucose -> H + lipopolysaccharide core pputida + UDP  (cytosol)

13. core oligosaccharide lipid A transport via ABC system periplasm
   ATP [cytosol] + H2O [cytosol] + lipopolysaccharide core pputida [cytosol] -> ADP [cytosol] + H [cytosol] + lipopolysaccharide core pputida [periplasm] + Phosphate [cytosol]
   Genes: PP_4935

14. phosphoethanolamine transferase c C181
   heptosyl 1 3 biphospho 2 4 heptosyl 1 5 kdo2 lipidA + phosphatidylethanolamine dioctadec 11 enoyl n C181 -> 1 2 Diacyl sn glycerol dioctadec 11 enoyl n C181 + heptosyl 1 3 ethanolaminephosphate 2 phospho 4 heptosyl 1 5 kdo2 lipidA  (cytosol)